One subsystem of 868 (emmaatlls/git_repository_emma), a genome-scale metabolic model of an organism or community that the file does not name: 3 reactions and 3 genes.
The model file names no subsystems; reactions are grouped by the subsystem or pathway that their identifiers have in BiGG, VMH, KEGG or MetaCyc, so a group may be only a fragment of its pathway.

1. FORMATE-DEHYDROGENASE-NADP+-RXN
   Formate + NADP+ → CO2 + NADPH  (cytosol)
   Genes: NCJNGA_05058

2. NADH dehydrogenase (ubiquinone-8 & 3.5 protons), EC 1.6.5.3
   4.5 H+ [cytosol] + NADH [cytosol] + Ubiquinone-8 [cytosol] → 3.5 H+ [extracellular space] + NAD+ [cytosol] + Ubiquinol-8 [cytosol]
   Genes: NCJNGA_00031
   MetaNetX MNXR101873

3. Succinyl-coA reductase (NADPH), EC 1.2.1.76
   H+ + NADPH + Succinyl-CoA ⇌ CoA + NADP+ + Succinic semialdehyde  (cytosol)
   Genes: NCJNGA_04164
   Rhea 26450, 26451; KEGG R09280; MetaNetX MNXR104542

Genes: NCJNGA_05058, NCJNGA_00031, NCJNGA_04164

Subsystem: Oxidoreduction of electron transfer metabolites